One subsystem of Andres (Talon-Jost/SynCom), a genome-scale metabolic model of an organism or community that the file does not name: 9 reactions and 14 genes.

- H2O + 2-Phosphoglycolate => Phosphate + Glycolate in the cytosol. 2-Phosphoglycolate phosphohydrolase (EC 3.1.3.18), encoded by gnl_DSMZ_unitig_0_quiver_consensus_6371438_6370623. KEGG R01334; MetaNetX MNXR102543.
- NAD + Glycolate => H+ + Glyoxalate + NADH in the cytosol. Glycolate:NAD+ oxidoreductase (EC 1.1.1.26), encoded by gnl_DSMZ_unitig_0_quiver_consensus_2787574_2786663 or gnl_DSMZ_unitig_0_quiver_consensus_5876815_5877762. KEGG R00717; MetaNetX MNXR100331.
- Glycolate + Ubiquinone-8 => Glyoxalate + Ubiquinol-8 in the cytosol. Glycolate oxidase (EC 1.1.99.14), encoded by gnl_DSMZ_unitig_0_quiver_consensus_4374407_4375903 and gnl_DSMZ_unitig_0_quiver_consensus_4375921_4376967 and gnl_DSMZ_unitig_0_quiver_consensus_4376974_4378188.
- H+ + FAD + Glycolate => Glyoxalate + FADH2 in the cytosol. Glycolate:(FAD) 2-oxidoreductase (EC 1.1.99.14), encoded by gnl_DSMZ_unitig_0_quiver_consensus_4374407_4375903 and gnl_DSMZ_unitig_0_quiver_consensus_4375921_4376967 and gnl_DSMZ_unitig_0_quiver_consensus_4376974_4378188.
- NAD + Glycerate <=> H+ + NADH + Hydroxypyruvate in the cytosol. D-Glycerate:NAD+ 2-oxidoreductase (EC 1.1.1.26), encoded by gnl_DSMZ_unitig_0_quiver_consensus_1137549_1136587 or gnl_DSMZ_unitig_0_quiver_consensus_2787574_2786663 or gnl_DSMZ_unitig_0_quiver_consensus_3906956_3907873 or gnl_DSMZ_unitig_0_quiver_consensus_5876815_5877762. KEGG R01388; MetaNetX MNXR100325.
- ATP + Glycerate => H+ + ADP + 2-Phospho-D-glycerate in the cytosol. ATP:(R)-glycerate 2-phosphotransferase (EC 2.7.1.31), encoded by gnl_DSMZ_unitig_0_quiver_consensus_1863916_1862669 or gnl_DSMZ_unitig_0_quiver_consensus_3936445_3935327. KEGG R08572; MetaNetX MNXR100329.
- 2-Phospho-D-glycerate <=> 3-Phosphoglycerate in the cytosol. 2-Phospho-D-glycerate 2,3-phosphomutase (EC 5.4.2.12), encoded by gnl_DSMZ_unitig_0_quiver_consensus_448960_447434. KEGG R01518; MetaNetX MNXR102547.
- H2O + Glycine + 5-10-Methylenetetrahydrofolate <=> L-Serine + Tetrahydrofolate in the cytosol. 5,10-Methylenetetrahydrofolate:glycine hydroxymethyltransferase (EC 2.1.2.1), encoded by gnl_DSMZ_unitig_0_quiver_consensus_3557862_3559133 or gnl_DSMZ_unitig_0_quiver_consensus_6111511_6112755 or gnl_DSMZ_unitig_0_quiver_consensus_6486741_6485491. KEGG R00945; MetaNetX MNXR100142.
- L-Serine + H4MPT => H2O + Glycine + 5,10-Methylenetetrahydromethanopterin in the cytosol. 5,10-methylenetetrahydromethanopterin:glycine hydroxymethyltransferase (EC 2.1.2.1), encoded by gnl_DSMZ_unitig_0_quiver_consensus_3557862_3559133 or gnl_DSMZ_unitig_0_quiver_consensus_6111511_6112755 or gnl_DSMZ_unitig_0_quiver_consensus_6486741_6485491.

Genes: gnl_DSMZ_unitig_0_quiver_consensus_2787574_2786663, gnl_DSMZ_unitig_0_quiver_consensus_5876815_5877762, gnl_DSMZ_unitig_0_quiver_consensus_3557862_3559133, gnl_DSMZ_unitig_0_quiver_consensus_6111511_6112755, gnl_DSMZ_unitig_0_quiver_consensus_6486741_6485491, gnl_DSMZ_unitig_0_quiver_consensus_6371438_6370623, gnl_DSMZ_unitig_0_quiver_consensus_1137549_1136587, gnl_DSMZ_unitig_0_quiver_consensus_3906956_3907873, gnl_DSMZ_unitig_0_quiver_consensus_448960_447434, gnl_DSMZ_unitig_0_quiver_consensus_1863916_1862669, gnl_DSMZ_unitig_0_quiver_consensus_3936445_3935327, gnl_DSMZ_unitig_0_quiver_consensus_4374407_4375903, gnl_DSMZ_unitig_0_quiver_consensus_4375921_4376967, gnl_DSMZ_unitig_0_quiver_consensus_4376974_4378188

Subsystem: photorespiration II